molybdenum cofactor biosynthesis in Halomonas salipaludis
Subsystem of 2032625.0 (lanl/friendlyNets), a genome-scale metabolic model of Halomonas salipaludis. It holds 7 reactions and 7 genes.
The model file names no subsystems; reactions are grouped by the subsystem or pathway that their identifiers have in BiGG, VMH, KEGG or MetaCyc, so a group may be only a fragment of its pathway.

- Molybdate [extracellular space] + H2O [cytosol] + ATP [cytosol] => Molybdate [cytosol] + ADP [cytosol] + Phosphate [cytosol] + H+ [cytosol]. ATP phosphohydrolase (molybdate-importing) (EC 3.6.3.29, 3.A.1.8.-), encoded by WP_095619876.1.
- 5'-O-{[({[(5aR,8R,9aR)-2-amino-4-oxo-6-sulfanyl-7-sulfido-3,5,5a,8,9a,10-hexahydro-4H-pyrano[3,2-g]pteridin-8-yl]methoxy}phosphinato)oxy]phosphinato}adenosine + H+ + Molybdate => Mo-molybdopterin + H2O + AMP in the cytosol. adenylyl-molybdopterin:molybdate molybdate transferase (AMP-forming) (EC 2.10.1.1), encoded by WP_095619018.1 or WP_095619345.1.
- Carboxyadenylated-MPT-synthases + PPi => MPT-Synthases + ATP in the cytosol. adenylyltransferase and sulfurtransferase MOCS3 (EC 2.7.7.80), encoded by WP_095622025.1.
- Molybdopterin + 2 MPT-Synthases => H2O + 8-amino-2,12,12-trihydroxy-4,4a,5a,6,9,10,11,11a,12,12a-decahydro-[1,3,2]dioxaphosphinino[4',5':5,6]pyrano[3,2-g]pteridine 2-oxide + 2 Thiocarboxylated-MPT-synthases in the cytosol. thiocarboxylated molybdopterin synthase:cyclic pyranopterin monophosphate sulfurtransferase (EC 2.8.1.12), encoded by WP_095619020.1.
- 8-amino-2,12,12-trihydroxy-4,4a,5a,6,9,10,11,11a,12,12a-decahydro-[1,3,2]dioxaphosphinino[4',5':5,6]pyrano[3,2-g]pteridine 2-oxide + 2 Thiocarboxylated-MPT-synthases + H2O <=> Molybdopterin + 2 C-terminal Gly-Gly residue + 4 H+ in the cytosol. rxn41896_c0 (EC 2.8.1.12), encoded by WP_095619020.1.
- H2O + (8S)-3',8-cyclo-7,8-dihydroguanosine 5'-triphosphate <=> PPi + 8-amino-2,12,12-trihydroxy-4,4a,5a,6,9,10,11,11a,12,12a-decahydro-[1,3,2]dioxaphosphinino[4',5':5,6]pyrano[3,2-g]pteridine 2-oxide in the cytosol. rxn45996_c0 (EC 4.6.1.17), encoded by WP_095619019.1.
- A(H2) + S-Adenosyl-L-methionine + GTP <=> an oxidized electron carrier + (8S)-3',8-cyclo-7,8-dihydroguanosine 5'-triphosphate + L-Methionine + H+ + 5'-Deoxyadenosine in the cytosol. rxn45425_c0 (EC 4.1.99.22), encoded by WP_095619021.1.